Fatty Acid Metabolism in an organism or community that the file does not name
Subsystem of P1_F2 (Mvgnu/glyclact), a genome-scale metabolic model of an organism or community that the file does not name. It holds 15 reactions and 2 genes.
The model file names no subsystems; reactions are grouped by the subsystem or pathway that their identifiers have in BiGG, VMH, KEGG or MetaCyc, so a group may be only a fragment of its pathway.

1. 3R 3 Hydroxypentanoyl CoA reductase (3HPTNCOAR)
   3-Hydroxypentoyl-CoA + NADP+ -> 3 Oxopentanoyl CoA + H+ + NADPH  (cytosol)

2. 3 Oxopentanoyl CoA thiolase (KAT33)
   3 Oxopentanoyl CoA + CoA -> Acetyl-CoA + Propanoyl-CoA  (cytosol)

3. Fatty acid synthase  n C80   lumped reaction (FAS80_L), EC 2.3.1.85
   Acetyl-CoA + 8 H+ + 3 Malonyl CoA + 6 NADPH -> 3 CO2 + 4 CoA + 2 H2O + 6 NADP+ + Octanoate (n-C8:0)  (cytosol)
   Genes: HKFHAEKI_03410

4. Fatty acid synthase  n C100 (FAS100), EC 2.3.1.85
   3 H+ + Malonyl CoA + 2 NADPH + Octanoate (n-C8:0) -> CO2 + CoA + Decanoate (n-C10:0) + H2O + 2 NADP+  (cytosol)
   Genes: HKFHAEKI_03410

5. Fatty acid synthase  n C120 (FAS120), EC 2.3.1.85
   Decanoate (n-C10:0) + 3 H+ + Malonyl CoA + 2 NADPH -> CO2 + CoA + Dodecanoate (n-C12:0) + H2O + 2 NADP+  (cytosol)
   Genes: HKFHAEKI_03410

6. Fatty acid synthase  n C140 (FAS140), EC 2.3.1.85
   Dodecanoate (n-C12:0) + 3 H+ + Malonyl CoA + 2 NADPH -> CO2 + CoA + H2O + 2 NADP+ + Tetradecanoate (n-C14:0)  (cytosol)
   Genes: HKFHAEKI_03410

7. Fatty acid synthase  n C160 (FAS160), EC 2.3.1.85
   3 H+ + Malonyl CoA + 2 NADPH + Tetradecanoate (n-C14:0) -> CO2 + CoA + H2O + Hexadecanoate (n-C16:0) + 2 NADP+  (cytosol)
   Genes: HKFHAEKI_03410

8. Fatty acid synthase  n C180 (FAS180), EC 2.3.1.85
   3 H+ + Hexadecanoate (n-C16:0) + Malonyl CoA + 2 NADPH -> CO2 + CoA + H2O + 2 NADP+ + Octadecanoate (n-C18:0)  (cytosol)
   Genes: HKFHAEKI_03410

9. Fatty acid oxidation (octadecanoate) (FAO3)
   ATP + 9 CoA + 8 FAD + 8 H2O + 8 NAD+ + Octadecanoate (n-C18:0) -> 9 Acetyl-CoA + AMP + 8 FADH2 + 8 H+ + 8 NADH + Diphosphate  (cytosol)

10. Fatty acid synthase  n C181 (FAS181)
   4 H+ + Hexadecanoate (n-C16:0) + Malonyl CoA + 3 NADPH + O2 -> CO2 + CoA + 3 H2O + 3 NADP+ + Octadecenoate (n-C18:1)  (cytosol)
   Genes: HKFHAEKI_03410

11. Fatty acid synthase  n C161 (FAS161)
   4 H+ + Malonyl CoA + 3 NADPH + O2 + Tetradecanoate (n-C14:0) -> CO2 + CoA + 3 H2O + Hexadecenoate (n-C16:1) + 3 NADP+  (cytosol)
   Genes: HKFHAEKI_03410

12. FAO11
   ATP + 8 CoA + 6 FAD + 7 H2O + Hexadecenoate (n-C16:1) + 7 NAD+ -> 8 Acetyl-CoA + AMP + 6 FADH2 + 7 H+ + 7 NADH + Diphosphate  (cytosol)

13. Acetyl CoA C acyltransferase  4 cis decenoyl CoA (KAT32)
   3 oxo 6Z dodedecenyl CoA + CoA -> Acetyl-CoA + 4 cis decenoyl CoA  (cytosol)

14. Acyl CoA dehydrogenase  4 cis decenoyl CoA (ACOAD34f)
   4 cis decenoyl CoA + FAD + 2 H+ <-> 2 trans 4 cis decadienoyl CoA + FADH2  (cytosol)

15. 2 4 dienoyl CoA reductase (24DECOAR)
   2 trans 4 cis decadienoyl CoA + H+ + NADPH -> Trans-Dec-2-enoyl-CoA + NADP+  (cytosol)
   Genes: HKFHAEKI_02072